Phenylalanine, tyrosine and tryptophan biosynthesis - Francisella tularensis subsp. holarctica 425
KEGG pathway ftz00400
Organism: Francisella tularensis subsp. holarctica 425 (Prokaryotes > Bacteria > other Gammaproteobacteria > Francisella)
Genes are placed on KEGG's reference pathway by orthology. The organism may not use every step.
Class: Metabolism > Amino acid metabolism

Shikimate pathway, phosphoenolpyruvate + erythrose-4P => chorismate (module M00022, complete in this genome):
(1) Phosphoenolpyruvate + D-Erythrose 4-phosphate => 2-Dehydro-3-deoxy-D-arabino-heptonate 7-phosphate. Phosphoenolpyruvate + D-Erythrose 4-phosphate + H2O <=> 2-Dehydro-3-deoxy-D-arabino-heptonate 7-phosphate + Orthophosphate (R01826, EC 2.5.1.54). Catalysed by 3-deoxy-7-phosphoheptulonate synthase: CH68_1342.
(2) 2-Dehydro-3-deoxy-D-arabino-heptonate 7-phosphate => 3-Dehydroquinate. 2-Dehydro-3-deoxy-D-arabino-heptonate 7-phosphate <=> 3-Dehydroquinate + Orthophosphate (R03083, EC 4.2.3.4). Catalysed by 3-dehydroquinate synthase: aroB (CH68_865).
(3) 3-Dehydroquinate <=> 3-Dehydroshikimate. 3-Dehydroquinate <=> 3-Dehydroshikimate + H2O (R03084, EC 4.2.1.10). Catalysed by 3-dehydroquinate dehydratase II: aroQ (CH68_1725).
(4) 3-Dehydroshikimate <=> Shikimate. Shikimate + NADP+ <=> 3-Dehydroshikimate + NADPH + H+ (R02413, EC 1.1.1.25). Catalysed by shikimate dehydrogenase: aroE (CH68_184).
(5) Shikimate => Shikimate 3-phosphate. ATP + Shikimate <=> ADP + Shikimate 3-phosphate (R02412, EC 2.7.1.71). Catalysed by shikimate kinase: aroK (CH68_864).
(6) Shikimate 3-phosphate <=> 5-O-(1-Carboxyvinyl)-3-phosphoshikimate. Phosphoenolpyruvate + Shikimate 3-phosphate <=> Orthophosphate + 5-O-(1-Carboxyvinyl)-3-phosphoshikimate (R03460, EC 2.5.1.19). Catalysed by 3-phosphoshikimate 1-carboxyvinyltransferase: aroA (CH68_921).
(7) 5-O-(1-Carboxyvinyl)-3-phosphoshikimate => Chorismate. 5-O-(1-Carboxyvinyl)-3-phosphoshikimate <=> Chorismate + Orthophosphate (R01714, EC 4.2.3.5). Catalysed by chorismate synthase: aroC (CH68_401).

Tryptophan biosynthesis, chorismate => tryptophan (module M00023, complete in this genome):
(1) Chorismate => Anthranilate. Chorismate + Ammonia <=> Anthranilate + Pyruvate + H2O (R00985, EC 4.1.3.27). Catalysed by anthranilate synthase component I: trpE (CH68_2130); anthranilate synthase component II: CH68_1366, CH68_2129. Alternatively: Chorismate + L-Glutamine <=> Anthranilate + Pyruvate + L-Glutamate (R00986, EC 4.1.3.27). Catalysed by anthranilate synthase component I: trpE; anthranilate synthase component II: CH68_1366, CH68_2129.
(2) Anthranilate <=> N-(5-Phospho-D-ribosyl)anthranilate. N-(5-Phospho-D-ribosyl)anthranilate + Diphosphate <=> Anthranilate + 5-Phospho-alpha-D-ribose 1-diphosphate (R01073, EC 2.4.2.18). Catalysed by anthranilate phosphoribosyltransferase: trpD (CH68_2128).
(3) N-(5-Phospho-D-ribosyl)anthranilate <=> 1-(2-Carboxyphenylamino)-1-deoxy-D-ribulose 5-phosphate (R03509, EC 5.3.1.24). Catalysed by indole-3-glycerol phosphate synthase / phosphoribosylanthranilate isomerase: CH68_2121.
(4) 1-(2-Carboxyphenylamino)-1-deoxy-D-ribulose 5-phosphate <=> Indoleglycerol phosphate. 1-(2-Carboxyphenylamino)-1-deoxy-D-ribulose 5-phosphate <=> Indoleglycerol phosphate + CO2 + H2O (R03508, EC 4.1.1.48). Catalysed by indole-3-glycerol phosphate synthase / phosphoribosylanthranilate isomerase: CH68_2121.
(5) Indoleglycerol phosphate <=> L-Tryptophan. L-Serine + Indoleglycerol phosphate <=> L-Tryptophan + D-Glyceraldehyde 3-phosphate + H2O (R02722, EC 4.2.1.20). Catalysed by tryptophan synthase alpha chain: trpA (CH68_92); tryptophan synthase beta chain: trpB (CH68_93).

Phenylalanine biosynthesis, chorismate => phenylpyruvate => phenylalanine (module M00024, partly present):
(1) Chorismate <=> Prephenate (R01715, EC 5.4.99.5). Catalysed by chorismate mutase: CH68_36; chorismate mutase: aroH (CH68_347).
(2) Prephenate => Phenylpyruvate. Prephenate <=> Phenylpyruvate + H2O + CO2 (R01373, EC 4.2.1.51, 4.2.1.91). Catalysed by cyclohexadienyl dehydratase: CH68_197; prephenate dehydratase: pheA (CH68_1443).
(3) Phenylpyruvate <=> L-Phenylalanine. L-Phenylalanine + 2-Oxoglutarate <=> Phenylpyruvate + L-Glutamate (R00694, EC 2.6.1.1). Catalysed by aspartate aminotransferase: CH68_851, CH68_411.

Tyrosine biosynthesis, chorismate => HPP => tyrosine (module M00025, partly present):
(1) Chorismate <=> Prephenate. Reaction R01715 (CH68_36, aroH), as in step 1 of module M00024.
(2) Prephenate <=> 3-(4-Hydroxyphenyl)pyruvate. Prephenate + NAD+ <=> 3-(4-Hydroxyphenyl)pyruvate + CO2 + NADH + H+ (R01728, EC 1.3.1.12). Catalysed by prephenate dehydrogenase: CH68_41.
(3) 3-(4-Hydroxyphenyl)pyruvate <=> L-Tyrosine. L-Tyrosine + 2-Oxoglutarate <=> 3-(4-Hydroxyphenyl)pyruvate + L-Glutamate (R00734, EC 2.6.1.1). Catalysed by aspartate aminotransferase: CH68_851, CH68_411.

Further reactions:
L-Arogenate => L-Phenylalanine. L-Arogenate <=> L-Phenylalanine + H2O + CO2 (R00691, EC 4.2.1.51, 4.2.1.91). Catalysed by cyclohexadienyl dehydratase: CH68_197; prephenate dehydratase: pheA.
Indoleglycerol phosphate <=> Indole. Indoleglycerol phosphate <=> Indole + D-Glyceraldehyde 3-phosphate (R02340, EC 4.2.1.20). Catalysed by tryptophan synthase alpha chain: trpA; tryptophan synthase beta chain: trpB.
Indole => L-Tryptophan. L-Serine + Indole <=> L-Tryptophan + H2O (R00674, EC 4.2.1.20). Catalysed by tryptophan synthase alpha chain: trpA; tryptophan synthase beta chain: trpB.

Modules complete in this genome:
Shikimate pathway, phosphoenolpyruvate + erythrose-4P => chorismate (M00022)
Tryptophan biosynthesis, chorismate => tryptophan (M00023)
